One subsystem of AGORA2 Shigella flexneri SFJ17B, a genome-scale metabolic model of Shigella flexneri SFJ17B, version 2.01: 24 reactions and 20 genes.

1. 4-amino-4-deoxychorismate synthase, EC 2.6.1.85
   chorismate + L-glutamine => 4-amino-4-deoxychorismate + L-glutamate  (cytosol)
   Genes: 754092.3.1700_22.peg or 754092.3.4546_21.peg

2. 4-aminobenzoate synthase, EC 4.1.3.38
   4-amino-4-deoxychorismate => 4-Aminobenzoate + H+ + Pyruvate  (cytosol)
   Genes: 754092.3.1199.peg

3. dihydropteroate synthase, EC 2.5.1.15
   2-Amino-4-hydroxy-6-hydroxymethyl-7,8-dihydropteridine + 4-Aminobenzoate => Dihydropteroate + H2O  (cytosol)
   Genes: SFJ1713_RS18320

4. dihydrofolate synthase, EC 6.3.2.12
   ATP + Dihydropteroate + L-glutamate => ADP + 7,8-Dihydrofolate + H+ + phosphate  (cytosol)
   Genes: 754092.3.2719_11_19.peg

5. dihydrofolate reductase, EC 1.5.1.3
   7,8-Dihydrofolate + NADP+ <=> Folate + NADPH  (cytosol)
   Genes: SFJ1713_RS09900 or SFJ1713_RS00495

6. Dihydrofolate Reductase, EC 1.5.1.3
   7,8-Dihydrofolate + H+ + NADPH <=> NADP+ + 5,6,7,8-Tetrahydrofolate  (cytosol)
   Genes: 754092.3.95_12.peg or 754092.3.96_12.peg

7. TetrahydrofolateL-glutamate gamma-ligase (ADP-forming), EC 6.3.2.17
   ATP + L-glutamate + 5,6,7,8-Tetrahydrofolate => ADP + H+ + phosphate + Tetrahydrofolyl-[Glu](2)  (cytosol)
   Genes: 754092.3.2719_11_19.peg

8. dihydropteroate synthase, EC 2.5.1.15
   2-Amino-4-hydroxy-6-hydroxymethyl-7,8-dihydropteridine diphosphate + 4-Aminobenzoate => Dihydropteroate + Diphosphate  (cytosol)
   Genes: 754092.3.3645.peg

9. Folylpolyglutamate Synthetase (10Fthf), EC 6.3.2.17
   10-Formyltetrahydrofolate + ATP + 4 L-glutamate => 10-formyltetrahydrofolate-[Glu](5) + ADP + 3 H2O + H+ + phosphate  (cytosol)
   Genes: SFJ1713_RS13715 and SFJ1713_RS13715

10. alkaline phosphatase (Dihydroneopterin), EC 3.1.3.1
   7,8-dihydroneopterin 3-triphosphate(4-) + 3 H2O => Dihydroneopterin + 2 H+ + 3 phosphate  (cytosol)
   Genes: SFJ1713_RS01785

11. dihydroneopterin aldolase, EC 4.1.2.25
   Dihydroneopterin => 2-Amino-4-hydroxy-6-hydroxymethyl-7,8-dihydropteridine + glycolaldehyde  (cytosol)
   Genes: 754092.3.3520_7.peg

12. 2-amino-4-hydroxy-6-hydroxymethyldihydropteridine diphosphokinase, EC 2.7.6.3
   2-Amino-4-hydroxy-6-hydroxymethyl-7,8-dihydropteridine + ATP => 2-Amino-4-hydroxy-6-hydroxymethyl-7,8-dihydropteridine diphosphate + AMP + H+  (cytosol)
   Genes: 754092.3.6.peg

13. Meso-diaminopimelate D-dehydrogenase, EC 1.4.1.16
   meso-2,6-Diaminoheptanedioate + H2O + NADP+ <=> H+ + L-2-Amino-6-oxopimelate + NADPH + Ammonium  (cytosol)
   Genes: 754092.3.3262.peg

14. Dihydroneopterin triphosphate pyrophosphatase, EC 3.6.1.-
   7,8-dihydroneopterin 3-triphosphate(4-) + H2O => Dihydroneopterin monophosphate + H+ + Diphosphate  (cytosol)

15. Dihydroneopterin monophosphate dephosphorylase, EC 3.6.1.-
   Dihydroneopterin monophosphate + H2O => Dihydroneopterin + phosphate  (cytosol)

16. 5-Formethyltetrahydrofolate Cyclo-Ligase, EC 6.3.3.2
   5-formyltetrahydrofolate(2-) + ATP => ADP + 5,10-Methenyltetrahydrofolate + phosphate  (cytosol)
   Genes: SFJ1713_RS16800

17. Methenyltetrahydrofolate Cyclohydrolase, EC 3.5.4.9
   H2O + 5,10-Methenyltetrahydrofolate <=> 10-Formyltetrahydrofolate + H+  (cytosol)
   Genes: SFJ1713_RS02575 and SFJ1713_RS02575

18. formyltetrahydrofolate deformylase, EC 3.5.1.10
   10-Formyltetrahydrofolate + H2O => Formate + H+ + 5,6,7,8-Tetrahydrofolate  (cytosol)
   Genes: SFJ1713_RS06945

19. Methylenetetrahydrofolate Dehydrogenase (NADP), EC 1.5.1.5
   5,10-Methylenetetrahydrofolate + NADP+ <=> 5,10-Methenyltetrahydrofolate + NADPH  (cytosol)
   Genes: SFJ1713_RS02575 and SFJ1713_RS02575

20. methylenetetrahydrofolate reductase NADPH2, EC 1.5.1.20
   5-Methyltetrahydrofolate + NADP+ <=> 2 H+ + 5,10-Methylenetetrahydrofolate + NADPH  (cytosol)
   Genes: SFJ1713_RS19460

21. GTP 7, 8-8, 9-Dihydrolase, EC 3.5.4.16
   GTP + H2O => Formamidopyrimidine nucleoside triphosphate  (cytosol)
   Genes: SFJ1713_RS12720

22. Formamidopyrimidine Nucleoside Triphosphate 7, 8-8, 9-Dihydrolase, EC 3.5.4.16
   Formamidopyrimidine nucleoside triphosphate + H2O => 2,5-Diaminopyrimidine nucleoside triphosphate + Formate + H+  (cytosol)
   Genes: SFJ1713_RS12720

23. GTP 7, 8-8, 9-Dihydrolase, EC 3.5.4.16
   2,5-Diaminopyrimidine nucleoside triphosphate => 2,5-Diamino-6-(5-triphosphoryl-3,4-trihydroxy-2-oxopentyl)- amino-4-oxopyrimidine  (cytosol)
   Genes: SFJ1713_RS12720

24. 2-Amino-4-Hydroxy-6- (Erythro-1, 2, 3-Trihydroxypropyl) Dihydropteridine Triphosphate 7, 8-8, 9-Dihydrolase, EC 3.5.4.16
   7,8-dihydroneopterin 3-triphosphate(4-) + H2O => 2,5-Diamino-6-(5-triphosphoryl-3,4-trihydroxy-2-oxopentyl)- amino-4-oxopyrimidine  (cytosol)
   Genes: SFJ1713_RS12720

Genes: 754092.3.1199.peg, 754092.3.1700_22.peg, 754092.3.4546_21.peg, SFJ1713_RS01785, 754092.3.3262.peg, SFJ1713_RS09900, SFJ1713_RS00495, 754092.3.95_12.peg, 754092.3.96_12.peg, 754092.3.2719_11_19.peg, 754092.3.3520_7.peg, SFJ1713_RS18320, 754092.3.3645.peg, SFJ1713_RS13715, SFJ1713_RS16800, SFJ1713_RS06945, 754092.3.6.peg, SFJ1713_RS19460, SFJ1713_RS02575, SFJ1713_RS12720

Subsystem: Folate metabolism